One subsystem of Model Exported from COBRA Toolbox (hongzhonglu/yeast_GEM_multi_omics_analysis), a genome-scale metabolic model of Saccharomyces cerevisiae S288C: 8 reactions and 9 genes.

- D-mannose 1-phosphate + GTP + H+ -> diphosphate + GDP-alpha-D-mannose in the cytoplasm. mannose-1-phosphate guanylyltransferase, encoded by PSA1.
- D-mannose 1-phosphate <-> D-mannose 6-phosphate in the cytoplasm. phosphomannomutase, encoded by SEC53.
- D-mannose 6-phosphate <-> D-fructose 6-phosphate in the cytoplasm. mannose-6-phosphate isomerase, encoded by PMI40. alternative MetaNetX ID MNXR124423 (PR #220)
- ATP + D-fructose 6-phosphate -> ADP + beta-D-fructose 2,6-bisphosphate + H+ in the cytoplasm. 6-phosphofructo-2-kinase, encoded by PFK26 or PFK27.
- beta-D-fructose 2,6-bisphosphate + H2O -> D-fructose 6-phosphate + phosphate in the cytoplasm. fructose-2,6-bisphosphate 2-phosphatase, encoded by YLR345W or FBP26.
- ATP + D-fructose 1-phosphate -> ADP + D-fructose 1,6-bisphosphate + H+ in the cytoplasm. fructose-1-phosphate kinase, no gene assigned.
- ATP + beta-D-Fructose 6-phosphate -> ADP + beta-D-fructose 2,6-bisphosphate + H+ in the cytoplasm. ATP:D-fructose-6-phosphate 2-phosphotransferase, encoded by YLR345W. added after new annotation (PR #142)
- ATP + D-glyceraldehyde -> ADP + glyceraldehyde 3-phosphate + H+ in the cytoplasm. D-glyceraldehyde kinase, encoded by DAK1 or DAK2. New rxns from databases curation (PR #304)

Subsystem: Fructose and mannose metabolism